One subsystem of Leuconostoc citreum 1300 LCIT 132 3537 30873 (ModelSEED/AGORA2_models), a genome-scale metabolic model of Leuconostoc citreum: 3 reactions and 3 genes.
The model file names no subsystems; reactions are grouped by the subsystem or pathway that their identifiers have in BiGG, VMH, KEGG or MetaCyc, so a group may be only a fragment of its pathway.

1. 2-Acetolactate pyruvate-lyase (carboxylating), EC 2.2.1.6
   (S)-2-Acetolactate + Thiamine diphosphate <=> Hydroxy ethyl Thiamin diphosphate + Pyruvate  (cytoplasm)
   Genes: ADC70_RS03765

2. Pyridoxine biosynthesis glutamine amidotransferase, EC 2.4.2.-
   Glyceraldehyde 3-phosphate + L-glutamine + D-ribulose 5-phosphate(2-) => L-glutamate + 3 H2O + H+ + phosphate + Pyridoxal 5-phosphate  (cytoplasm)
   Genes: ADC70_RS00775 or ADC70_RS00780

3. ornithine transacetylase, EC 2.3.1.35
   N(2)-acetyl-L-ornithine + L-glutamate <=> N-acetyl-L-glutamate(2-) + Ornithine  (cytoplasm)

Genes: ADC70_RS03765, ADC70_RS00775, ADC70_RS00780

Subsystem: Amino Acid Metabolism